One subsystem of bsubtilis (hollowjellyfish0405/GEM-Analysis-gapseq-AlphaGEM-Zebrafish), a genome-scale metabolic model of an organism or community that the file does not name: 23 reactions and 15 genes.

1. L-serine ammonia-lyase, EC 4.3.1.17, 4.2.1.13
   L-Serine -> Pyruvate + NH3  (cytosol)
   Genes: sp_O34607_O34607 and sp_O34635_O34635 and sp_P37946_P37946
   KEGG R00220, R00223; MetaNetX MNXR104339

2. pyruvate:pyruvate acetaldehydetransferase (decarboxylating), EC 2.2.1.6, 4.1.3.18
   H+ + 2 Pyruvate -> CO2 + ALCTT  (cytosol)
   Genes: (sp_P37251_P37251 or sp_P96591_P96591 or sp_Q04789_Q04789) and sp_P37252_P37252
   KEGG R00006; MetaNetX MNXR106335

3. 2-Acetolactate pyruvate-lyase (carboxylating), EC 2.2.1.6, 4.1.3.18
   ALCTT + TPP <-> Pyruvate + 2-Hydroxyethyl-ThPP  (cytosol)
   Genes: (sp_P37251_P37251 or sp_P96591_P96591 or sp_Q04789_Q04789) and sp_P37252_P37252
   KEGG R03050; MetaNetX MNXR107912

4. pyruvate:thiamin diphosphate acetaldehydetransferase (decarboxylating), EC 1.2.4.1
   H+ + Pyruvate + TPP -> CO2 + 2-Hydroxyethyl-ThPP  (cytosol)
   Genes: (sp_O31404_O31404 or sp_P37251_P37251 or sp_P96591_P96591 or sp_Q04789_Q04789) and (sp_O34591_O34591 or sp_P21882_P21882 or sp_P37252_P37252 or sp_P37941_P37941)
   KEGG R00014; MetaNetX MNXR102428

5. (S)-2-Aceto-2-hydroxybutanoate pyruvate-lyase (carboxylating), EC 2.2.1.6, 4.1.3.18
   2-Hydroxyethyl-ThPP + 2-Oxobutyrate <-> TPP + 2-Aceto-2-hydroxybutanoate  (cytosol)
   Genes: (sp_P37251_P37251 or sp_P96591_P96591 or sp_Q04789_Q04789) and sp_P37252_P37252

6. (S)-2-Acetolactate pyruvate-lyase (carboxylating), EC 2.2.1.6, 4.1.3.18
   TPP + (2S)-2-hydroxy-2-methyl-3-oxobutanoate <-> Pyruvate + 2-Hydroxyethyl-ThPP  (cytosol)
   Genes: (sp_P37251_P37251 or sp_P96591_P96591 or sp_Q04789_Q04789) and sp_P37252_P37252

7. pyruvate:2-oxobutanoate acetaldehydetransferase (decarboxylating), EC 2.2.1.6, 4.1.3.18
   H+ + Pyruvate + 2-Oxobutyrate -> CO2 + 2-Aceto-2-hydroxybutanoate  (cytosol)
   Genes: (sp_P37251_P37251 or sp_P96591_P96591 or sp_Q04789_Q04789) and sp_P37252_P37252

8. (S)-2-Aceto-2-hydroxybutanoate:NADP+ oxidoreductase (isomerizing), EC 1.1.1.86, 1.1.1.89
   2-Aceto-2-hydroxybutanoate <-> (R)-3-Hydroxy-3-methyl-2-oxopentanoate  (cytosol)
   Genes: sp_P37253_P37253

9. (R)-2,3-Dihydroxy-3-methylpentanoate:NADP+ oxidoreductase (isomerizing), EC 1.1.1.86, 1.1.1.89
   NADP + 2,3-Dihydroxy-3-methylvalerate <-> H+ + NADPH + (R)-3-Hydroxy-3-methyl-2-oxopentanoate  (cytosol)
   Genes: sp_P37253_P37253

10. ketol-acid reductoisomerase (2-Acetolactate), EC 1.1.1.86, 1.1.1.89
   H+ + NADPH + 2-Aceto-2-hydroxybutanoate <-> NADP + 2,3-Dihydroxy-3-methylvalerate  (cytosol)
   Genes: sp_P37253_P37253

11. (R)-2,3-Dihydroxy-3-methylpentanoate hydro-lyase, EC 4.2.1.9
   2,3-Dihydroxy-3-methylvalerate -> H2O + 3MOP  (cytosol)
   Genes: sp_P51785_P51785

12. L-Isoleucine:2-oxoglutarate aminotransferase, EC 2.6.1.42
   2-Oxoglutarate + L-Isoleucine <-> L-Glutamate + 3MOP  (cytosol)
   Genes: sp_O31461_O31461 or sp_P39576_P39576
   KEGG R02199; MetaNetX MNXR96228

13. L-Leucine:2-oxoglutarate aminotransferase, EC 2.6.1.42
   2-Oxoglutarate + L-Leucine <-> L-Glutamate + 4MOP  (cytosol)
   Genes: sp_O31461_O31461 or sp_P39576_P39576
   KEGG R01090; MetaNetX MNXR96229

14. L-Valine:2-oxoglutarate aminotransferase, EC 2.6.1.42
   2-Oxoglutarate + L-Valine <-> L-Glutamate + 3-Methyl-2-oxobutanoate  (cytosol)
   Genes: sp_O31461_O31461 or sp_P39576_P39576
   KEGG R01214; MetaNetX MNXR96230

15. dihydroxy-acid dehydratase (2,3-dihydroxy-3-methylpentanoate), EC 4.2.1.9
   2,3-Dihydroxy-3-methylvalerate -> H2O + (R)-2-Oxo-3-methylpentanoate  (cytosol)
   Genes: sp_P51785_P51785

16. pyruvate:pyruvate acetaldehydetransferase (decarboxylating), EC 2.2.1.6, 4.1.3.18
   H+ + 2 Pyruvate -> CO2 + (2S)-2-hydroxy-2-methyl-3-oxobutanoate  (cytosol)
   Genes: (sp_P37251_P37251 or sp_P96591_P96591 or sp_Q04789_Q04789) and sp_P37252_P37252

17. (R)-2,3-Dihydroxy-3-methylbutanoate:NADP+ oxidoreductase (isomerizing), EC 1.1.1.86, 1.1.1.89
   NADP + (2R)-2,3-dihydroxy-3-methylbutanoate <-> H+ + NADPH + (2S)-2-hydroxy-2-methyl-3-oxobutanoate  (cytosol)
   Genes: sp_P37253_P37253

18. (S)-2-Acetolactate methylmutase, EC 1.1.1.86, 1.1.1.89
   (2S)-2-hydroxy-2-methyl-3-oxobutanoate <-> 2-Oxo-3-hydroxyisovalerate  (cytosol)
   Genes: sp_P37253_P37253

19. (R)-2,3-Dihydroxy-3-methylbutanoate:NADP+ oxidoreductase (isomerizing), EC 1.1.1.86, 1.1.1.89
   NADP + 2,3-Dihydroxy-isovalerate <-> H+ + NADPH + 2-Oxo-3-hydroxyisovalerate  (cytosol)
   Genes: sp_P37253_P37253

20. 2,3-Dihydroxy-3-methylbutanoate:NADP+ oxidoreductase (isomerizing), EC 1.1.1.86, 1.1.1.89
   H+ + ALCTT + NADPH -> NADP + 2,3-Dihydroxy-isovalerate  (cytosol)
   Genes: sp_P37253_P37253
   KEGG R03051; MetaNetX MNXR107913

21. 2,3-Dihydroxy-3-methylbutanoate hydro-lyase, EC 4.2.1.9
   2,3-Dihydroxy-isovalerate -> H2O + 3-Methyl-2-oxobutanoate  (cytosol)
   Genes: sp_P51785_P51785
   KEGG R01209; MetaNetX MNXR106867

22. L-threonine ammonia-lyase (2-oxobutanoate-forming), EC 4.3.1.19, 4.2.1.16
   L-Threonine -> NH3 + 2-Oxobutyrate  (cytosol)
   Genes: sp_P37946_P37946
   KEGG R00996; MetaNetX MNXR104714

23. (R)-2,3-Dihydroxy-3-methylbutanoate hydro-lyase, EC 4.2.1.9
   (2R)-2,3-dihydroxy-3-methylbutanoate -> H2O + 3-Methyl-2-oxobutanoate  (cytosol)
   Genes: sp_P51785_P51785

Genes: sp_P37251_P37251, sp_P96591_P96591, sp_Q04789_Q04789, sp_P37252_P37252, sp_O31404_O31404, sp_O34591_O34591, sp_P21882_P21882, sp_P37941_P37941, sp_O34607_O34607, sp_O34635_O34635, sp_P37946_P37946, sp_O31461_O31461, sp_P39576_P39576, sp_P51785_P51785, sp_P37253_P37253

Subsystem: L-isoleucine biosynthesis I (from threonine)